One subsystem of Model Exported from COBRA Toolbox (emilpaulitz/PCM), a genome-scale metabolic model of an organism or community that the file does not name: 5 reactions and 1 gene.

1. phosphatic acid phosphatase, EC 3.1.3.4
   H2O, water [chloroplast] + [GP1001] PA(16:0/16:0) [chloroplastMembrane] => Orthophosphate [chloroplast] + [GL0201] DG(16:0/16:0) [chloroplastMembrane]
   Genes: ATTul_0_5G64700
   KEGG R02239

2. phosphatic acid phosphatase, EC 3.1.3.4
   H2O, water [chloroplast] + [GP1001] PA(18:1(9Z)/16:0), prokaryotic [chloroplastMembrane] => Orthophosphate [chloroplast] + [GL0201] DG(18:1(9Z)/16:0), prokaryotic [chloroplastMembrane]
   Genes: ATTul_0_5G64700
   KEGG R02239

3. phosphatic acid phosphatase, EC 3.1.3.4
   H2O, water [chloroplast] + [GP1001] PA(16:0/18:2(9Z,12Z)), eukaryotic [chloroplastMembrane] => Orthophosphate [chloroplast] + [GL0201] DG(16:0/18:2(9Z,12Z)), eukaryotic [chloroplastMembrane]
   Genes: ATTul_0_5G64700
   KEGG R02239

4. phosphatic acid phosphatase, EC 3.1.3.4
   H2O, water [chloroplast] + [GP1001] PA(18:2(9Z,12Z)/18:2(9Z,12Z)) [chloroplastMembrane] => Orthophosphate [chloroplast] + [GL0201] DG(18:2(9Z,12Z)/18:2(9Z,12Z)) [chloroplastMembrane]
   Genes: ATTul_0_5G64700
   KEGG R02239

5. phosphatic acid phosphatase, EC 3.1.3.4
   H2O, water [chloroplast] + [GP1001] PA(18:1(9Z)_18:2(9Z,12Z)) [chloroplastMembrane] => Orthophosphate [chloroplast] + [GL0201] DG(18:1(9Z)_18:2(9Z,12Z)) [chloroplastMembrane]
   Genes: ATTul_0_5G64700
   KEGG R02239

Subsystem: diacylglycerol synthesis, chloroplast